Lipopolysaccharide biosynthesis in an organism or community that the file does not name
Subsystem of Ochrobactrum_A_rhizosphaerae_MAG_03__testmultiplegenomes.RAST.fbamodel (TheMEMOLab/SalmonMicrobialGenomeAtlas_SMGA), a genome-scale metabolic model of an organism or community that the file does not name. It holds 18 reactions and 11 genes.
The model file names no subsystems; reactions are grouped by the subsystem or pathway that their identifiers have in BiGG, VMH, KEGG or MetaCyc, so a group may be only a fragment of its pathway.

- UDP-N-acetylglucosamine + H+ + HMA → UDP-3-O-(beta-hydroxymyristoyl)-N-acetylglucosamine + ACP in the cytosol_0. 3 Hydroxytetradecanoly acyl carrier protein UDP N acetyl glucosamine 3 O 3 hydroxytetradecanoyltransferase (EC 2.3.1.129), encoded by Ochrobactrum_A_rhizosphaerae_MAG_03__testmultiplegenomes.RAST.CDS.573 or Ochrobactrum_A_rhizosphaerae_MAG_03__testmultiplegenomes.RAST.CDS.3591.
- H2O + UDP-3-O-(beta-hydroxymyristoyl)-N-acetylglucosamine ⇌ Acetate + UDP-3-O-(beta-hydroxymyristoyl)-D-glucosamine in the cytosol_0. UDP 3 O 3R 3 hydroxymyristoyl N acetylglucosamine amidohydrolase (EC 3.5.1.108), encoded by Ochrobactrum_A_rhizosphaerae_MAG_03__testmultiplegenomes.RAST.CDS.3203.
- UDP-3-O-(beta-hydroxymyristoyl)-D-glucosamine + HMA → UDP-2,3-bis(3-hydroxytetradecanoyl)glucosamine + ACP in the cytosol_0. 3R 3 hydroxymyristoyl acyl carrier protein UDP 3 O 3R 3 hydroxymyristoyl alpha D glucosamine N acetyltransferase (EC 2.3.1.191), encoded by Ochrobactrum_A_rhizosphaerae_MAG_03__testmultiplegenomes.RAST.CDS.575.
- UDP-2,3-bis(3-hydroxytetradecanoyl)glucosamine + Lipid X ⇌ UDP + Lipid A disaccharide in the cytosol_0. UDP 2 3 bis3 hydroxytetradecanoylglucosamine 2 3 bis 3 hydroxytetradecanoyl alpha D glucosaminyl 1 phosphate 2 3 bis3 hydroxytetradecanoyl glucosaminyltransferase (EC 2.4.1.182), encoded by Ochrobactrum_A_rhizosphaerae_MAG_03__testmultiplegenomes.RAST.CDS.3166 or Ochrobactrum_A_rhizosphaerae_MAG_03__testmultiplegenomes.RAST.CDS.571.
- ATP + Lipid A disaccharide → ADP + H+ + Lipid IV(A) in the cytosol_0. ATP 2 3 2 3 tetrakis3 hydroxytetradecanoyl D glucosaminyl beta D 1 6 glucosaminyl alpha phosphate 4 O phosphotransferase (EC 2.7.1.130), encoded by Ochrobactrum_A_rhizosphaerae_MAG_03__testmultiplegenomes.RAST.CDS.2859.
- CMP-KDO + Lipid IV(A) ⇌ CMP + H+ + KDO-lipid IV(A) in the cytosol_0. CMP 3 deoxy D manno oct 2 ulosonate lipid IVA 3 deoxy D manno oct 2 ulosonate transferase (EC 2.4.99.12), encoded by Ochrobactrum_A_rhizosphaerae_MAG_03__testmultiplegenomes.RAST.CDS.2860.
- CMP-KDO + KDO-lipid IV(A) ⇌ CMP + H+ + kdo2-lipid iva in the cytosol_0. CMP 3 deoxy D manno oct 2 ulosonate KDO lipid IVA 3 deoxy D manno oct 2 ulosonate transferase (EC 2.4.99.13), encoded by Ochrobactrum_A_rhizosphaerae_MAG_03__testmultiplegenomes.RAST.CDS.2860.
- kdo2-lipid iva + Dodecanoyl-ACP → Lauroyl-KDO2-lipid IV(A) + ACP in the cytosol_0. Endotoxin Synthesis (lauroyl transferase) (EC 2.3.1.-, 2.3.1.241), encoded by Ochrobactrum_A_rhizosphaerae_MAG_03__testmultiplegenomes.RAST.CDS.3032.
- Lauroyl-KDO2-lipid IV(A) + Myristoyl-ACP → kdo2-lipid a + ACP in the cytosol_0. Endotoxin Synthesis (myristoyl transferase) (EC 2.3.1.-), encoded by unknown gene.
- H2O + UDP-2,3-bis(3-hydroxytetradecanoyl)glucosamine → 2 H+ + UMP + Lipid X in the cytosol_0. UDP 2 3 bis3R 3 hydroxymyristoyl alpha D glucosamine 2 3 bis3R 3 hydroxymyristoyl beta D glucosaminyl 1 phosphate phosphohydrolase (EC 3.6.1.54), encoded by Ochrobactrum_A_rhizosphaerae_MAG_03__testmultiplegenomes.RAST.CDS.572.
- Sedoheptulose7-phosphate → D-Glycero-D-manno-heptose7-phosphate in the cytosol_0. D glycero beta D manno heptose 7 phosphate aldose ketose isomerase (EC 5.3.1.28), encoded by unknown gene.
- D-Glycero-D-manno-heptose7-phosphate + ATP → D-Glycero-D-manno-heptose1-7-bisphosphate + ADP + H+ in the cytosol_0. ATP D glycero beta D manno heptose 7 phosphate 1 phosphotransferase (EC 2.7.1.167), encoded by unknown gene.
- D-Glycero-D-manno-heptose1-7-bisphosphate + H2O → D-Glycero-D-manno-heptose1-phosphate + Phosphate in the cytosol_0. D glycero beta D manno heptose 1 7 bisphosphate 7 phosphohydrolase (EC 3.1.3.82), encoded by unknown gene.
- D-Glycero-D-manno-heptose1-phosphate + ATP → ADP-D-glycero-D-manno-heptose + PPi in the cytosol_0. ATP D glycero beta D manno heptose 1 phosphate adenylyltransferase (EC 2.7.7.70), encoded by unknown gene.
- ADP-D-glycero-D-manno-heptose → ADP-L-glycero-D-manno-heptose in the cytosol_0. ADP-D-glycero-D-manno-heptose 6-epimerase (EC 5.1.3.20), encoded by unknown gene.
- Phosphoenolpyruvate + D-Arabinose5-phosphate + H2O → 3-Deoxy-D-manno-octulosonate8-phosphate + Phosphate in the cytosol_0. phosphoenolpyruvate D arabinose 5 phosphate C 1 carboxyvinyltransferase phosphate hydrolysing 2 carboxy 2 oxoethyl forming (EC 2.5.1.55, 4.1.2.16), encoded by unknown gene.
- 3-Deoxy-D-manno-octulosonate8-phosphate + H2O → Phosphate + KDO in the cytosol_0. 3-Deoxy-D-manno-octulosonate-8-phosphate 8-phosphohydrolase (EC 3.1.3.45), encoded by unknown gene.
- CTP + KDO → PPi + H+ + CMP-KDO in the cytosol_0. CTP:3-deoxy-D-manno-octulosonate cytidylyltransferase (EC 2.7.7.38), encoded by Ochrobactrum_A_rhizosphaerae_MAG_03__testmultiplegenomes.RAST.CDS.1058.

Genes: Ochrobactrum_A_rhizosphaerae_MAG_03__testmultiplegenomes.RAST.CDS.2859, Ochrobactrum_A_rhizosphaerae_MAG_03__testmultiplegenomes.RAST.CDS.3166, Ochrobactrum_A_rhizosphaerae_MAG_03__testmultiplegenomes.RAST.CDS.571, Ochrobactrum_A_rhizosphaerae_MAG_03__testmultiplegenomes.RAST.CDS.575, Ochrobactrum_A_rhizosphaerae_MAG_03__testmultiplegenomes.RAST.CDS.3203, Ochrobactrum_A_rhizosphaerae_MAG_03__testmultiplegenomes.RAST.CDS.1058, Ochrobactrum_A_rhizosphaerae_MAG_03__testmultiplegenomes.RAST.CDS.3032, Ochrobactrum_A_rhizosphaerae_MAG_03__testmultiplegenomes.RAST.CDS.2860, Ochrobactrum_A_rhizosphaerae_MAG_03__testmultiplegenomes.RAST.CDS.573, Ochrobactrum_A_rhizosphaerae_MAG_03__testmultiplegenomes.RAST.CDS.3591, Ochrobactrum_A_rhizosphaerae_MAG_03__testmultiplegenomes.RAST.CDS.572